1549812.0 (lanl/friendlyNets): Starch and sucrose metabolism
Organism: Massilia sp. BSC265
5 reactions and 10 genes.
The model file names no subsystems; reactions are grouped by the subsystem or pathway that their identifiers have in BiGG, VMH, KEGG or MetaCyc, so a group may be only a fragment of its pathway.

1. beta-D-Glucose 1-phosphate 1,6-phosphomutase, EC 5.4.2.6
   beta-D-Glucose 1-phosphate <-> beta-D-Glucose 6-phosphate  (cytosol)
   Genes: KFI07790.1

2. Maltodextrin glucosidase (maltotriose), EC 2.4.1.8, 3.2.1.20
   Amylotriose + H2O <-> D-Glucose + Maltose  (cytosol)
   Genes: KFI07452.1 or KFI08920.1 or KFI08922.1

3. maltose glucohydrolase, EC 3.2.1.20
   Maltose + H2O -> 2 D-Glucose  (cytosol)
   Genes: KFI07424.1 or KFI07452.1 or KFI08920.1 or KFI08922.1

4. CTP:alpha-D-glucose-1-phosphate cytidylyltransferase, EC 2.7.7.33
   CTP + Glucose-1-phosphate -> PPi + CDP-glucose  (cytosol)
   Genes: KFI08781.1

5. cellobiose glucohydrolase, EC 3.2.1.21, 3.2.1.74
   CELB + H2O -> 2 D-Glucose  (cytosol)
   Genes: KFI07464.1 or KFI05091.1 or KFI07469.1 or KFI07473.1